One subsystem of AGORA2 Campylobacter subantarcticus LMG 24374, a genome-scale metabolic model of Campylobacter subantarcticus LMG 24374, version 2.01: 9 reactions and 14 genes.

- D-Fructose 6-phosphate + L-glutamine → D-Glucosamine 6-phosphate + L-glutamate in the cytosol. Glutamine-Fructose-6-Phosphate Transaminase (EC 2.6.1.16), encoded by CSUB8521_RS02270.
- N-Acetyl-D-glucosamine 1-phosphate + proton + UTP → Diphosphate + UDP-N-acetyl-alpha-D-glucosamine(2-) in the cytosol. UDP-N-Acetylglucosamine Diphosphorylase (EC 2.7.7.23), encoded by CSUB8521_RS05750 and CSUB8521_RS05750.
- UDP-N-acetyl-alpha-D-glucosamine(2-) ⇌ UDP-N-acetyl-D-mannosamine in the cytosol. UDP-N-acetylglucosamine 2-epimerase (EC 5.1.3.14), encoded by CSUB8521_RS07095 or CSUB8521_RS07145.
- Water + UDP-N-acetyl-alpha-D-glucosamine(2-) ⇌ N-acetyl-D-mannosamine + proton + UDP in the cytosol. UDP-N-acetyl-D-glucosamine 2-epimerase (Hydrolysis) (EC 3.2.1.183, 5.1.3.14, 5.1.3.7), encoded by CSUB8521_RS07145 or CSUB8521_RS07095.
- N-acetyl-D-mannosamine + Water + Phosphoenolpyruvate → N-acetylneuraminate + hydrogenphosphate in the cytosol. N-acetylneuraminate synthase (EC 2.5.1.56, 4.1.3.19), encoded by CSUB8521_RS00880 or CSUB8521_RS07150 or CSUB8521_RS07100.
- N-acetylneuraminate + CTP → CMP-N-acetyl-beta-neuraminate(2-) + Diphosphate in the cytosol. CMP Sialic Acid Synthase (EC 2.7.7.43), encoded by CSUB8521_RS07505 or CSUB8521_RS07135.
- UDP-N-acetyl-alpha-D-glucosamine(2-) ⇌ UDP-N-acetyl-D-galactosamine(2-) in the cytosol. UDP-N-Acetylglucosamine 4-Epimerase (EC 5.1.3.7), encoded by CSUB8521_RS07125 or CSUB8521_RS07200.
- (R)-3-Hydroxytetradecanoyl-[acyl-carrier protein] + UDP-N-acetyl-alpha-D-glucosamine(2-) ⇌ acyl carrier protein + UDP-3-O-(3-hydroxytetradecanoyl)-N-acetylglucosamine in the cytosol. UDP-N-acetylglucosamine acyltransferase (EC 2.3.1.129), encoded by CSUB8521_RS07955 or CSUB8521_RS01505.
- Phosphoenolpyruvate + UDP-N-acetyl-alpha-D-glucosamine(2-) ⇌ hydrogenphosphate + UDP-N-acetyl-3-O-(1-carboxyvinyl)-D-glucosamine in the cytosol. UDP-N-acetylglucosamine 1-carboxyvinyltransferase (EC 2.5.1.7), encoded by CSUB8521_RS03915.

Genes: CSUB8521_RS00880, CSUB8521_RS07150, CSUB8521_RS07100, CSUB8521_RS07505, CSUB8521_RS07135, CSUB8521_RS02270, CSUB8521_RS07095, CSUB8521_RS07145, CSUB8521_RS07125, CSUB8521_RS07200, CSUB8521_RS07955, CSUB8521_RS01505, CSUB8521_RS03915, CSUB8521_RS05750

Subsystem: Aminosugar metabolism